REL (aakashsur/AG3C): Exchange and demand reactions
Organism: Escherichia coli str. K-12 substr. MG1655
310 reactions.

Boundary reactions, cytosol, leaves the system: 4-Hydroxy-benzyl alcohol; 5'-deoxyribose; Aminoacetaldehyde; 4-hydroxy-5-methyl-3(2H)-furanone; Oxamate.
Boundary reactions, extraorganism, leaves the system: (R)-Propane-1,2-diol; (S)-Propane-1,2-diol; 1,4-alpha-D-glucan; 1,5-Diaminopentane; 2',3'-Cyclic AMP; 2',3'-Cyclic CMP; 2',3'-Cyclic GMP; 2',3'-Cyclic UMP; 2,3-diaminopropionate; meso-2,6-Diaminoheptanedioate; 2-Dehydro-3-deoxy-D-gluconate; 3,4-Dihydroxyphenylacetaldehyde; 3'-AMP; 3'-cmp; 3'-GMP; 3-hydroxycinnamic acid; 3-(3-hydroxy-phenyl)propionate; 3'-UMP; 4-Aminobutanoate; 4-Hydroxyphenylacetaldehyde; 5-Dehydro-D-gluconate; L-alanine-D-glutamate-meso-2,6-diaminoheptanedioate-D-alanine; L-alanine-D-glutamate-meso-2,6-diaminoheptanedioate; Acetate; Acetoacetate; Acetaldehyde; N-Acetyl-D-galactosamine 1-phosphate; N-Acetyl-D-galactosamine; N-Acetyl-D-glucosamine 1-phosphate; N-Acetyl-D-glucosamine; N-Acetyl-D-mannosamine; N-Acetylmuramate; N-Acetylneuraminate; 4-Amino-4-deoxy-L-arabinose modified core oligosaccharide lipid A; O-Acetyl-L-serine; Adenine; Adenosine; Adenosylcobalamin; silver; Agmatine; 2-Oxoglutarate; beta-Alanine; D-Alanine; L-Alanine; D-Alanyl-D-alanine; D-Allose; Allantoin; AMP; N-Acetyl-D-glucosamine(anhydrous)N-Acetylmuramic acid; L-Arabinose; aerobactin minus Fe3; Aerobactin; L-Arginine; L-Ascorbate; L-Asparagine; arsenite; Butyrate (n-C4:0); butanesulfonate; Cobinamide; Cadmium; Cys-Gly; Choline; Citrate; CMP; core oligosaccharide lipid A; coprogen; coprogen unloaded (no Fe(III)); L-Carnitine; Cytosine; Cu+; Hydrogen cyanide; Cyanate; D-Cysteine; L-Cysteine; Cytidine; Deoxyadenosine; dAMP; Decanoate (n-C10:0); dCMP; Deoxycytidine; Dodecanoate (n-C12:0); dGMP; Deoxyguanosine; Dihydroxyacetone; dIMP; Deoxyinosine; Dimethyl sulfide; Dimethyl sulfoxide; Dopamine; dTMP; dUMP; Deoxyuridine; (enterobacterial common antigen)x4 core oligosaccharide lipid A; phosphoethanolamine KDO(2)-lipid (A); Enterochelin; Ethanolamine; ethanesulfonate; Ethanol; D-Fructose 6-phosphate; Formaldehyde; Fe(III)dicitrate; ferric 2,3-dihydroxybenzoylserine; Fe(III)hydroxamate; Fe(III)hydoxamate, unloaded; Ferrichrome; Ferrichrome minus Fe(III); Fe-enterobactin; ferroxamine; ferroxamine minus Fe(3); Formate; D-Fructose; fructoselysine; D-Fructuronate; L-Fucose; Fumarate; D-Glucose 1-phosphate; sn-Glycero-3-phosphocholine; sn-Glycero-3-phosphoethanolamine; Glycerophosphoglycerol; sn-Glycero-3-phospho-1-inositol; Glycerophosphoserine; D-Glucose 6-phosphate; alpha-D-Galactose 1-phosphate; D-Galactose; beta D-Galactose; D-Galactarate; D-Galactonate; L-Galactonate; Galactitol; D-Galacturonate; D-Glucosamine 6-phosphate; D-Glucosamine; gamma-butyrobetaine; GDP; D-Gluconate; D-Glucarate; D-Glucuronate 1-phosphate; D-Glucuronate; L-Glutamine; L-Glutamate; Glycine; D-Glyceraldehyde; Glycine betaine; Glycerol 2-phosphate; Glycerol 3-phosphate; Glycerol; (R)-Glycerate; Glycolate; GMP; Guanosine.
Boundary reactions, extraorganism, leaves the system: Oxidized glutathione; Reduced glutathione; GTP; Guanine; H2; Hydrogen peroxide; Hydrogen sulfide; hepta-acylated core oligosaccharide lipid A (E. coli); hepta-acylated KDO(2)-lipid (A); Hexadecanoate (n-C16:0); Hexadecenoate (n-C16:1); Hg2+; L-Histidine; L-Homoserine; Hexanoate (n-C6:0); Hypoxanthine; L-Idonate; L-Isoleucine; IMP; Indole; myo-Inositol; Inosine; Isethionic acid; KDO(2)-lipid IV(A); D-Lactate; L-Lactate; Lactose; L-Leucine; KDO(2)-lipid (A); cold adapted KDO(2)-lipid (A); L-Lysine; L-Lyxose; Maltose; Maltohexaose; Maltopentaose; Maltotriose; Maltotetraose; D-Mannose 6-phosphate; D-Mannose; 2(alpha-D-Mannosyl)-D-glycerate; Melibiose; D-Methionine; L-Methionine; L-methionine-R-sulfoxide; L-Methionine Sulfoxide; myo-Inositol hexakisphosphate; S-Methyl-L-methionine; D-Mannitol; methanesulfonate; Nitrous oxide; Nicotinate; nickel; NMN; Nitrite; Nitrate; Nitric oxide; (O16 antigen)x4 core oligosaccharide lipid A; Superoxide anion; octadecanoate (n-C18:0); octadecenoate (n-C18:1); octanoate (n-C8:0); Ornithine; Orotate; Phenylacetaldehyde; Phenethylamine; L-Phenylalanine; Protoheme; (R)-Pantothenate; Propionate (n-C3:0); Propanal; Phenylpropanoate; Phosphonate; L-Proline; L-Prolinylglycine; psicoselysine; O-Phospho-L-serine; Putrescine; Pyruvate; alpha-D-Ribose 5-phosphate; D-Ribose; L-Rhamnose; D-Sorbitol; D-Serine; L-Serine; Shikimate; sulfur dioxide; Sulfite; Spermidine; Sucrose; sulfoacetate; L-tartrate; Taurine; Thiocyanate; Thiamin; L-Threonine; L-Threonine O-3-phosphate; Thymine; Thymidine; trimethylamine; Trimethylamine N-oxide; Trehalose; L-Tryptophan; Thiosulfate; tetradecanoate (n-C14:0); tetradecenoate (n-C14:1); Tyramine; L-Tyrosine; Phosphotyrosine; UDP-N-acetyl-D-glucosamine; UDP-N-acetyl-D-galactosamine; UDPglucose; UDPgalactose; UDP-D-glucuronate; UMP; Uracil; Urea; Uridine; L-Valine; Xanthine; Xanthosine 5'-phosphate; Xanthosine; D-Xylose; L-Xylulose.
Boundary reactions, extraorganism, closed by default: L-Aspartate; D-Malate; L-Malate; Succinate.
Boundary reactions, extraorganism, both ways: Calcium; Cob(I)alamin; Chloride; CO2; Co2+; Cu2+; Fe2+; Fe3+; D-Glucose; H2O; H+; potassium; magnesium; Mn2+; Molybdate; Sodium; Ammonium; O2; Phosphate; Sulfate; tungstate; Zinc; D-arabinose; Urate; N-Acetyl-L-glutamate; Glyoxylate; D-Mannose 1-phosphate; 4-hydroxyphenylacetate.